iYLI647 (yanglu12/FBA_Analysis): Oxidative Phosphorylation
Organism: Yarrowia lipolytica CLIB122
17 reactions and 46 genes.

1. ATP synthase Golgi Apparatus, EC 3.6.3.14
   3 H [cytoplasm] + ADP [Golgi] + Phosphate [Golgi] => ATP [Golgi] + H2O [Golgi] + 2 H [Golgi]
   Genes: (YALI0A09900g) and (YALI0A11143g) and (YALI0B03982g) and (YALI0B06831g) and (YALI0B11913g) and (YALI0B21527g) and (YALI0D00583g)

2. ATP synthase vacuole, EC 3.6.3.14
   3 H [cytoplasm] + ADP [vacuole] + Phosphate [vacuole] => ATP [vacuole] + H2O [vacuole] + 2 H [vacuole]
   Genes: (YALI0A09900p and YALI0A11143p and YALI0B03982p and YALI0B06831p and YALI0B11913p and YALI0B21527p and YALI0D00583p

3. formate dehydrogenase cytosolicmitochondrial, EC 1.2.2.1
   H [cytoplasm] + Formate [cytoplasm] + Ubiquinone_6 [mitochondrion] => CO2 [cytoplasm] + Ubiquinol_6 [mitochondrion]

4. ATP synthase mitochondrial, EC 3.6.3.14
   3 H [cytoplasm] + ADP [mitochondrion] + Phosphate [mitochondrion] => 2 H [mitochondrion] + H2O [mitochondrion] + ATP [mitochondrion]
   Genes: (YALI0A09900p and YALI0A11143p and YALI0B03982p and YALI0B06831p and YALI0B11913p and YALI0B21527p and YALI0D00583p

5. fumarase, EC 4.2.1.2
   H2O + Fumarate <=> L_Malate  (cytoplasm)
   Genes: YALI0C06776g

6. malate dehydrogenase, EC 1.1.1.299, 1.1.1.37
   NAD+ + L_Malate <=> H + Nicotinamide adenine dinucleotide reduced + Oxaloacetate  (cytoplasm)
   Genes: YALI0D16753g and YALI0E14190g

7. NADH dehydrogenase cytosolicmitochondrial, EC 1.6.99.3
   H [cytoplasm] + Nicotinamide adenine dinucleotide reduced [cytoplasm] + Ubiquinone_6 [mitochondrion] => NAD+ [cytoplasm] + Ubiquinol_6 [mitochondrion]
   Genes: (YALI0B00792g) or (YALI0B20372g) or (YALI0D00737g) or (YALI0D05467g) or (YALI0E05599g) or (YALI0F00924g) or (YALI0F02123g)

8. inorganic diphosphatase, EC 3.6.1.1
   H2O + Diphosphate => H + 2 Phosphate  (cytoplasm)
   Genes: (YALI0C11803g) or (YALI0F13541g)

9. malate dehydrogenase peroxisomal, EC 1.1.1.299, 1.1.1.37
   L_Malate + NAD+ <=> H + Oxaloacetate + Nicotinamide adenine dinucleotide reduced  (peroxisome)
   Genes: YALI0E14190g

10. NADH dehydrogenase mitochondrial, EC 1.6.99.3
   H + Nicotinamide adenine dinucleotide reduced + Ubiquinone_6 => NAD+ + Ubiquinol_6  (mitochondrion)
   Genes: (YALI0B00792g) or (YALI0B20372g) or (YALI0D00737g) or (YALI0D05467g) or (YALI0E05599g) or (YALI0F00924g) or (YALI0F02123g)

11. inorganic diphosphatase, EC 3.6.1.1
   H2O + Diphosphate => H + 2 Phosphate  (mitochondrion)
   Genes: (YALI0C11803g) or (YALI0F13541g)

12. succinate dehydrogenase, EC 1.3.5.1
   Succinate + FAD => Fumarate + FADH2  (mitochondrion)
   Genes: (YALI0A14784g and YALI0E29667g and YALI0D11374g and YALI0D23397g) or (YALI0E29667g and YALI0D11374g and YALI0D23397g)

13. fumarase mitochondrial, EC 4.2.1.2
   H2O + Fumarate <=> L_Malate  (mitochondrion)
   Genes: YALI0C06776g

14. malate dehydrogenase mitochondrial, EC 1.1.1.299, 1.1.1.37
   NAD+ + L_Malate <=> H + Nicotinamide adenine dinucleotide reduced + Oxaloacetate  (mitochondrion)
   Genes: YALI0D16753g

15. succinate dehydrogenase ubiquinone 6 mitochondrial, EC 1.3.5.1
   Ubiquinone_6 + FADH2 <=> Ubiquinol_6 + FAD  (mitochondrion)
   Genes: (YALI0A14784g and YALI0E29667g and YALI0D11374g and YALI0D23397g) or (YALI0E29667g and YALI0D11374g and YALI0D23397g)

16. cytochrome c oxidase mitochondrial
   6 H [mitochondrion] + 4 Ferrocytochrome_c [mitochondrion] + O2 [mitochondrion] => 6 H [cytoplasm] + 2 H2O [mitochondrion] + 4 Ferricytochrome_c [mitochondrion]
   Genes: YALI0E10144g and YALI0E12628g and YALI0E16709g and YALI0E19723g and YALI0F03201g and YALI0F03567g and YALI0F04103g and YALI0F04

17. ubiquinol 6 cytochrome c reductase
   1.5 H [mitochondrion] + Ubiquinol_6 [mitochondrion] + 2 Ferricytochrome_c [mitochondrion] => 1.5 H [cytoplasm] + Ubiquinone_6 [mitochondrion] + 2 Ferrocytochrome_c [mitochondrion]
   Genes: YALI0A02915g and YALI0A17468g and YALI0B01540g and YALI0C12210g and YALI0E34037g and YALI0F01771g and YALI0F08613g and YALI0F24

Genes: YALI0A09900g, YALI0A11143g, YALI0B03982g, YALI0B06831g, YALI0B11913g, YALI0B21527g, YALI0D00583g, YALI0A09900p, YALI0A11143p, YALI0B03982p, YALI0B06831p, YALI0B11913p, YALI0B21527p, YALI0D00583p, YALI0C06776g, YALI0E10144g, YALI0E12628g, YALI0E16709g, YALI0E19723g, YALI0F03201g, YALI0F03567g, YALI0F04103g, YALI0F04, YALI0A02915g, YALI0A17468g, YALI0B01540g, YALI0C12210g, YALI0E34037g, YALI0F01771g, YALI0F08613g, YALI0F24, YALI0D16753g, YALI0E14190g, YALI0B00792g, YALI0B20372g, YALI0D00737g, YALI0D05467g, YALI0E05599g, YALI0F00924g, YALI0F02123g, YALI0C11803g, YALI0F13541g, YALI0A14784g, YALI0E29667g, YALI0D11374g, YALI0D23397g